One subsystem of Model Exported from COBRA Toolbox (Robaina/cgem_galapagos), a genome-scale metabolic model of Prochlorococcus marinus subsp. pastoris str. CCMP1986: 10 reactions and 14 genes.

1. 3-phospho-D-glycerate carboxy-lyase
   H2O + CO2 + D-Ribulose 1_5-bisphosphate → 2 3-Phospho-D-glycerate  (unknownCompartment2)
   Genes: COBRAProtein210 and COBRAProtein211

2. Carbonic anhydrase
   H+ car + HCO3- → H2O + CO2  (unknownCompartment2)
   Genes: COBRAProtein212 and COBRAProtein213 and COBRAProtein214 and COBRAProtein215

3. D-Fructose-1,6-bisphosphate 1-phosphohydrolase
   H2O + D-Fructose 1_6-bisphosphate → Orthophosphate + D-Fructose 6-phosphate  (cytoplasm)
   Genes: COBRAProtein290

4. D-Fructose 6-phosphate:D-glyceraldehyde-3-phosphate glycolaldehyde transferase
   D-Fructose 6-phosphate + D-Glyceraldehyde 3-phosphate ⇌ D-Xylulose 5-phosphate + D-Erythrose 4-phosphate  (cytoplasm)
   Genes: COBRAProtein421 and COBRAProtein422 and COBRAProtein525

5. sedoheptulose 1,7-bisphosphate D-glyceraldehyde-3-phosphate-lyase
   Sedoheptulose 1_7-bisphosphate ⇌ Glycerone phosphate + D-Erythrose 4-phosphate  (cytoplasm)
   Genes: COBRAProtein290

6. D-Ribulose-5-phosphate 3-epimerase
   D-Ribulose 5-phosphate ⇌ D-Xylulose 5-phosphate  (cytoplasm)
   Genes: COBRAProtein280

7. sedoheptulose-7-phosphate:D-glyceraldehyde-3-phosphate glycolaldehyde transferase
   D-Glyceraldehyde 3-phosphate + Sedoheptulose 7-phosphate ⇌ D-Ribose 5-phosphate + D-Xylulose 5-phosphate  (cytoplasm)
   Genes: COBRAProtein421 and COBRAProtein422 and COBRAProtein525

8. D-ribose-5-phosphate aldose-ketose-isomerase
   D-Ribose 5-phosphate ⇌ D-Ribulose 5-phosphate  (cytoplasm)
   Genes: COBRAProtein492

9. ATP:D-ribulose-5-phosphate 1-phosphotransferase
   ATP + D-Ribulose 5-phosphate ⇌ ADP + D-Ribulose 1_5-bisphosphate  (cytoplasm)
   Genes: COBRAProtein292

10. Sedoheptulose 1,7-bisphosphate 1-phosphohydrolase
   H2O + Sedoheptulose 1_7-bisphosphate → Orthophosphate + Sedoheptulose 7-phosphate  (cytoplasm)
   Genes: COBRAProtein281

Subsystem: Carbon fixation in photosynthetic organisms